Glycolysis/gluconeogenesis in Escherichia coli STEC S1191
Subsystem of AGORA2 Escherichia coli STEC S1191, a genome-scale metabolic model of Escherichia coli STEC S1191, version 2.01. It holds 33 reactions and 41 genes.

- Water + Salicin 6-phosphate -> 2-(Hydroxymethyl)phenol + D-Glucose 6-phosphate in the cytosol. 6-phospho-beta-glucosidase (EC 3.2.1.86), encoded by BC61_RS02735 or BC61_RS06195. MetaNetX MNXR68225.
- D-Glucose 6-phosphate <-> beta-D-glucose 6-phosphate in the cytosol. alpha-D-Glucose 6-phosphate ketol-isomerase (EC 5.3.1.9), encoded by BC61_RS01190. MetaNetX MNXR69084.
- beta-D-glucose 6-phosphate <-> D-Fructose 6-phosphate in the cytosol. beta-D-Glucose 6-phosphate ketol-isomerase (EC 5.3.1.9), encoded by BC61_RS01190. MetaNetX MNXR82946.
- ATP + D-Fructose 6-phosphate -> ADP + D-Fructose 1,6-bisphosphate + proton in the cytosol. Phosphofructokinase (EC 2.7.1.11), encoded by 754090.3.2473_23.peg or 754090.3.4692_22.peg. MetaNetX MNXR102507.
- D-Fructose 1,6-bisphosphate <-> Dihydroxyacetone phosphate + Glyceraldehyde 3-phosphate in the cytosol. Fructose-Bisphosphate Aldolase (EC 4.1.2.13), encoded by 754090.3.2860_4.peg or 754090.3.3784_5.peg. Rhea 14732; KEGG R01068; MetaNetX MNXR99459.
- Dihydroxyacetone phosphate <-> Glyceraldehyde 3-phosphate in the cytosol. Triose-Phosphate Isomerase (EC 5.3.1.1), encoded by 754090.3.4696_45.peg. KEGG R01015; MetaNetX MNXR104918.
- Glyceraldehyde 3-phosphate + Nicotinamide adenine dinucleotide + hydrogenphosphate <-> 3-Phospho-D-glyceroyl phosphate + proton + Nicotinamide adenine dinucleotide - reduced in the cytosol. Glyceraldehyde-3-Phosphate Dehydrogenase (EC 1.2.1.12, 1.2.1.59), encoded by BC61_RS13625 or BC61_RS11920. Rhea 10303; KEGG R01061; MetaNetX MNXR100040.
- 3-Phospho-D-glyceroyl phosphate + Water -> 3-Phospho-D-glycerate + proton + hydrogenphosphate in the cytosol. Acylphosphatase (EC 3.6.1.7), encoded by BC61_RS16665. KEGG R01515; MetaNetX MNXR95410.
- 3-Phospho-D-glycerate + ATP <-> 3-Phospho-D-glyceroyl phosphate + ADP in the cytosol. Phosphoglycerate Kinase (EC 2.7.2.3), encoded by 754090.3.3785_30.peg. Rhea 14804; KEGG R01512; MetaNetX MNXR102538.
- D-Glycerate 2-phosphate <-> 3-Phospho-D-glycerate in the cytosol. Phosphoglycerate Mutase (EC 5.4.2.1, 5.4.2.11, 5.4.2.12), encoded by 754090.3.1216_33.peg or 754090.3.334_33.peg or 754090.3.4408_34.peg. Rhea 15904; KEGG R01518; MetaNetX MNXR102547.
- D-Fructose 1,6-bisphosphate + Water -> D-Fructose 6-phosphate + hydrogenphosphate in the cytosol. Fructose-Bisphosphatase (EC 3.1.3.11), encoded by 754090.3.172_8.peg or 754090.3.3789_10.peg or 754090.3.4702_10.peg. MetaNetX MNXR99465.
- D-Glucose 6-phosphate <-> D-Fructose 6-phosphate in the cytosol. Glucose-6-Phosphate Isomerase (EC 5.3.1.9), encoded by 754090.3.4796_27.peg. MetaNetX MNXR102535.
- beta D-Glucose 1-phosphate <-> beta-D-glucose 6-phosphate in the cytosol. phosphoglucomutase (EC 5.4.2.2), encoded by BC61_RS14155. MetaNetX MNXR6562.
- D-Glucose 1-phosphate <-> D-Glucose 6-phosphate in the cytosol. Phosphoglucomutase (EC 5.4.2.2, 5.4.2.5, 5.4.2.8), encoded by BC61_RS18770. KEGG R08639; MetaNetX MNXR102548.
- Water + Salicin 6-phosphate -> 2-(Hydroxymethyl)phenol + beta-D-glucose 6-phosphate in the cytosol. Salicin 6 phosphate glucohydrolase (EC 3.2.1.86), encoded by BC61_RS07120 or (BC61_RS06195 or BC61_RS02735). MetaNetX MNXR54928.
- Arbutin 6-phosphate + Water -> D-Glucose 6-phosphate + Hydroquinone in the cytosol. Arbutin 6-phosphate glucohydrolase (EC 3.2.1.86), encoded by BC61_RS02735 or BC61_RS06195. MetaNetX MNXR80352.
- Arbutin 6-phosphate + Water -> beta-D-glucose 6-phosphate + Hydroquinone in the cytosol. Arbutin 6-phosphate glucohydrolase (EC 3.2.1.86), encoded by BC61_RS07120 or (BC61_RS06195 or BC61_RS02735). MetaNetX MNXR79708.
- Acetate + ATP + Coenzyme A -> Acetyl-CoA + AMP + Diphosphate in the cytosol. Acetyl Coenzyme A Synthetase (EC 6.2.1.1), encoded by BC61_RS00960. Rhea 23179; KEGG R00235; MetaNetX MNXR95413.
- S-Acetyldihydrolipoamide + Coenzyme A <-> Acetyl-CoA + dihydrolipoamide in the cytosol. pyruvate dehydrogenase (dihydrolipoamide) reversible (EC 2.3.1.12), encoded by BC61_RS21415. MetaNetX MNXR55828.
- dihydrolipoamide + Nicotinamide adenine dinucleotide -> proton + lipoamide + Nicotinamide adenine dinucleotide - reduced in the cytosol. pyruvate dehydrogenase (dihydrolipoamide dehydrogenase) (EC 1.8.1.4), encoded by BC61_RS21410 or BC61_RS21410. MetaNetX MNXR55548.
- Ethanol + Nicotinamide adenine dinucleotide <-> Acetaldehyde + proton + Nicotinamide adenine dinucleotide - reduced in the cytosol. alcohol dehydrogenase (ethanol) (EC 1.1.1.1, 1.1.1.71), encoded by BC61_RS13345 or BC61_RS18125 or BC61_RS22570 or BC61_RS14860 or BC61_RS20385. Rhea 25293; KEGG R00754; MetaNetX MNXR95725.
- 6-Phospho-beta-D-glucosyl-(1,4)-D-glucose + Water -> D-Glucose 6-phosphate + D-glucose in the cytosol. 6-phospho-beta-glucosidase (EC 3.2.1.86), encoded by BC61_RS06195 or BC61_RS02735. MetaNetX MNXR93692.
- beta D-glucose <-> D-glucose in the cytosol. aldose 1-epimerase (glucose), reversible (EC 5.1.3.3), encoded by BC61_RS17840. MetaNetX MNXR93728.
- ATP + D-glucose -> ADP + D-Glucose 6-phosphate + proton in the cytosol. Hexokinase (D-Glucose:ATP) (EC 2.7.1.1, 2.7.1.2), encoded by BC61_RS09005. Rhea 17828; KEGG R00299; MetaNetX MNXR100612.
- D-Glycerate 2-phosphate <-> Water + Phosphoenolpyruvate in the cytosol. Enolase (EC 4.2.1.11), encoded by 754090.3.3626_3.peg. Rhea 10167; KEGG R00658; MetaNetX MNXR97932.
- ADP + proton + Phosphoenolpyruvate -> ATP + Pyruvate in the cytosol. Pyruvate Kinase (EC 2.7.1.40), encoded by 754090.3.2424_36.peg or 754090.3.2613_36.peg. Rhea 18160; KEGG R00200; MetaNetX MNXR103371.
- L-lactate + Nicotinamide adenine dinucleotide <-> proton + Nicotinamide adenine dinucleotide - reduced + Pyruvate in the cytosol. L-Lactate Dehydrogenase (EC 1.1.1.27), encoded by BC61_RS18660. Rhea 23447; KEGG R00703; MetaNetX MNXR101040.
- ATP + Water + Pyruvate -> AMP + 2 proton + Phosphoenolpyruvate + hydrogenphosphate in the cytosol. phosphoenolpyruvate synthase (EC 2.7.9.2), encoded by BC61_RS12295. MetaNetX MNXR4414.
- ATP + D-Fructose 1-phosphate -> ADP + D-Fructose 1,6-bisphosphate + proton in the cytosol. fructose-1-phosphate kinase (EC 2.7.1.56), encoded by BC61_RS10020 and unknown gene. MetaNetX MNXR2301.
- D-Glucose 1-phosphate + Water -> D-glucose + hydrogenphosphate in the cytosol. Glucose-1-phosphatase, irreversible, encoded by BC61_RS16500.
- ATP + D-Glucose 1-phosphate + proton -> ADP alpha-D-glucoside(2-) + Diphosphate in the cytosol. glucose-1-phosphate adenylyltransferase (EC 2.7.7.27), encoded by unknown gene and BC61_RS03455. MetaNetX MNXR33815.
- ATP + beta D-glucose -> ADP + beta-D-glucose 6-phosphate + proton in the cytosol. ATPD-glucose 6-phosphotransferase (EC 2.7.1.1), encoded by BC61_RS09005. MetaNetX MNXR5673.
- ATP + D-Tagatose 6-phosphate -> ADP + proton + D-Tagatose 1,6-biphosphate in the cytosol. Phosphofructokinase (EC 2.7.1.11), encoded by (BC61_RS10020 and unknown gene) or BC61_RS01770. MetaNetX MNXR4173.

Genes: BC61_RS02735, BC61_RS06195, BC61_RS07120, BC61_RS00960, BC61_RS16665, BC61_RS13345, BC61_RS18125, BC61_RS22570, BC61_RS14860, BC61_RS20385, 754090.3.3626_3.peg, 754090.3.2860_4.peg, 754090.3.3784_5.peg, 754090.3.172_8.peg, 754090.3.3789_10.peg, 754090.3.4702_10.peg, BC61_RS10020, BC61_RS16500, BC61_RS01190, BC61_RS17840, BC61_RS13625, BC61_RS11920, BC61_RS03455, BC61_RS09005, BC61_RS18660, BC61_RS21415, BC61_RS21410, 754090.3.2473_23.peg, 754090.3.4692_22.peg, BC61_RS01770, 754090.3.4796_27.peg, 754090.3.3785_30.peg, 754090.3.1216_33.peg, 754090.3.334_33.peg, 754090.3.4408_34.peg, BC61_RS18770, BC61_RS14155, BC61_RS12295, 754090.3.2424_36.peg, 754090.3.2613_36.peg, 754090.3.4696_45.peg